1055531.3 (emmamglass/PATHGENN): Transport
Organism: Helicobacter pylori Aklavik117
46 reactions.
The model file names no subsystems; reactions are grouped by the subsystem or pathway that their identifiers have in BiGG, VMH, KEGG or MetaCyc, so a group may be only a fragment of its pathway.

- PAN [extracellular] + Na+ [extracellular] <-> Na+ [cytosol] + PAN [cytosol]. Pantothenate sodium symporter (periplasm), no gene assigned.
- L-Asparagine [extracellular] <-> L-Asparagine [cytosol]. Trans-Rxnbwi-115362.Ce.Maizeexp.Asn_Asn, no gene assigned.
- Deoxycytidine [extracellular] <-> Deoxycytidine [cytosol]. Trans-Rxnavi-26458.Ce.Brachyexp.Deoxycytidine_Deoxycytidine, no gene assigned.
- L-Tyrosine [extracellular] <-> L-Tyrosine [cytosol]. L-tyrosine transport via diffusion (extracellular to periplasm), no gene assigned.
- 2 L-Phenylalanine [extracellular] + 2 H+ [extracellular] <-> 2 L-Phenylalanine [cytosol] + 2 H+ [cytosol]. Cotransport of L-phenylalanine and H+, no gene assigned.
- 2 L-Leucine [extracellular] + 2 H+ [extracellular] <-> 2 H+ [cytosol] + 2 L-Leucine [cytosol]. Cotransport of L-leucine and H+, no gene assigned.
- 3 Phosphate [extracellular] + 3 ADP [cytosol] + 14 H+ [extracellular] <-> 3 H2O [cytosol] + 3 ATP [cytosol] + 11 H+ [cytosol]. Light_rxn_2, no gene assigned.
- 2 Cl- [extracellular] + H+ [extracellular] <-> 2 Cl- [cytosol] + H+ [cytosol]. Chloride/Proton Antiport, no gene assigned.
- H2O [extracellular] + BIOT [extracellular] + ATP [cytosol] -> ADP [cytosol] + Phosphate [cytosol] + H+ [cytosol] + BIOT [cytosol]. Biotin ABC transporter, no gene assigned.
- Folate [extracellular] <-> Folate [cytosol]. Folate Transport (Plasma Membrane), no gene assigned.
- N2 [extracellular] <-> N2 [cytosol]. Nitrogen exchange, diffusion, no gene assigned.
- D-Fructose [extracellular] + Phosphoenolpyruvate [cytosol] -> Pyruvate [cytosol] + D-fructose-6-phosphate [cytosol]. Fructose transport via PEP:Pyr PTS (f6p generating) (periplasm), no gene assigned.
- Oxaloacetate [extracellular] + H+ [extracellular] + 2 Na+ [extracellular] <-> CO2 [cytosol] + Pyruvate [cytosol] + 2 Na+ [cytosol]. Oxaloacetate Decarboxylase (na pump), no gene assigned.
- 2 H+ [extracellular] + 2 L-Histidine [extracellular] <-> 2 L-Histidine [cytosol] + 2 H+ [cytosol]. Cotransport of L-histidine and H+, no gene assigned.
- Riboflavin [extracellular] <-> Riboflavin [cytosol]. Riboflavin permease, no gene assigned.
- Nitrite [extracellular] + 3 Menaquinol 8 [extracellular] + H+ [extracellular] -> 3 Menaquinone 8 [cytosol] + 2 H2O [cytosol] + NH3 [cytosol]. nitrite Reductase (Menaquinole-8, periplasm), no gene assigned.
- Tetrathionate [extracellular] + Menaquinol 8 [extracellular] <-> 2 H2S2O3 [cytosol] + Menaquinone 8 [cytosol]. Tetrathionate Reductase, no gene assigned.
- L-Proline [extracellular] + H2O [extracellular] + ATP [cytosol] -> ADP [cytosol] + Phosphate [cytosol] + H+ [cytosol] + L-Proline [cytosol]. Nonpolar-Amino-Acid-Transporting Atpase (EC 3.6.3.22), no gene assigned.
- L-Proline [extracellular] + Na+ [extracellular] <-> L-Proline [cytosol] + Na+ [cytosol]. Na+/Proline-L Symporter, no gene assigned.
- L-Valine [extracellular] + H2O [extracellular] + ATP [cytosol] -> ADP [cytosol] + Phosphate [cytosol] + H+ [cytosol] + L-Valine [cytosol]. Nonpolar-Amino-Acid-Transporting Atpase (EC 3.6.3.22), no gene assigned.
- L-Threonine [extracellular] <-> L-Threonine [cytosol]. L-threonine transport via diffusion (extracellular to periplasm), no gene assigned.
- H2O [extracellular] + ATP [cytosol] + L-Tryptophan [extracellular] -> ADP [cytosol] + Phosphate [cytosol] + L-Tryptophan [cytosol] + H+ [cytosol]. Nonpolar-Amino-Acid-Transporting Atpase (EC 3.6.3.22), no gene assigned.
- Citrate [extracellular] + 2-Oxoglutarate [extracellular] <-> 2-Oxoglutarate [cytosol] + Citrate [cytosol]. Dicarboxylate/tricarboxylate carrier (akg:cit), no gene assigned.
- Oxaloacetate [extracellular] + H+ [extracellular] + Citrate [extracellular] <-> Oxaloacetate [cytosol] + H+ [cytosol] + Citrate [cytosol]. JM_Cre_733, no gene assigned.
- Mg [extracellular] <-> Mg [cytosol]. magnesium transport in/out via permease (no H+) (EC 1.A.35.-.-), no gene assigned.
- Thiamin [extracellular] <-> Thiamin [cytosol]. Thiamine transport via diffusion (extracellular to periplasm), no gene assigned.
- Co2+ [extracellular] <-> Co2+ [cytosol]. cobalt (Co+2) transport via diffusion (extracellular to periplasm), no gene assigned.
- Pyridoxol [extracellular] <-> Pyridoxol [cytosol]. Vitamin B6 Transport (Plasma Membrane), no gene assigned.
- Nicotinamide [extracellular] <-> Nicotinamide [cytosol]. Nicotinamide Transport, no gene assigned.
- 2 L-Alanine [extracellular] + 2 H+ [extracellular] <-> 2 L-Alanine [cytosol] + 2 H+ [cytosol]. Cotransport of L-alanine and H+, no gene assigned.
- H2O [extracellular] + ATP [cytosol] + Ca2+ [extracellular] <-> ADP [cytosol] + Phosphate [cytosol] + Ca2+ [cytosol] + H+ [cytosol]. calcium efflux  via ABC system (EC 3.6.3.-, 3.6.3.8, 7.2.2.h), no gene assigned.
- Oxalate [extracellular] + 2 H+ [extracellular] <-> 2 H+ [cytosol] + Oxalate [cytosol]. Oxalate transport via proton symport, no gene assigned.
- 2 NADPH [cytosol] + O2 [cytosol] + 14 H+ [cytosol] -> 2 H2O [extracellular] + 2 NADP [cytosol] + 12 H+ [extracellular]. Light_rxn_1, no gene assigned.
- Adenosine [extracellular] <-> Adenosine [cytosol]. adenosine transport via diffusion (extracellular to periplasm), no gene assigned.
- Mn2+ [extracellular] + H2O [extracellular] + ATP [cytosol] <-> Mn2+ [cytosol] + ADP [cytosol] + Phosphate [cytosol] + H+ [cytosol]. Abc-Type Manganese Permease Complex (EC 3.6.3.35, 3.A.1.15.-, 7.2.2.c), no gene assigned.
- 2 H+ [extracellular] + 2 L-Cysteine [extracellular] <-> 2 H+ [cytosol] + 2 L-Cysteine [cytosol]. Cotransport of L-cysteine and H+, no gene assigned.
- 2 L-Methionine [extracellular] + 2 H+ [extracellular] <-> 2 L-Methionine [cytosol] + 2 H+ [cytosol]. Cotransport of L-methionine and H+, no gene assigned.
- Guanosine [extracellular] <-> Guanosine [cytosol]. guanosine transport via diffusion (extracellular to periplasm), no gene assigned.
- Citrulline [extracellular] <-> Citrulline [cytosol]. TRANS-RXN-227.cm, no gene assigned.
- D-Glucose [extracellular] <-> D-Glucose [cytosol]. glucose transport via diffusion (extracellular to periplasm), no gene assigned.
- 2 Glycine [extracellular] + 2 H+ [extracellular] <-> 2 Glycine [cytosol] + 2 H+ [cytosol]. Cotransport of L-glycine and H+, no gene assigned.
- 2 L-Serine [extracellular] + 2 H+ [extracellular] <-> 2 L-Serine [cytosol] + 2 H+ [cytosol]. Cotransport of L-serine and H+, no gene assigned.
- L-Glutamate [extracellular] + L-Aspartate [extracellular] <-> L-Glutamate [cytosol] + L-Aspartate [cytosol]. aspartate-glutamate peroxisomal shuttle, no gene assigned.
- L-Lysine [extracellular] + H+ [extracellular] <-> L-Lysine [cytosol] + H+ [cytosol]. L-Lysine Transport Out Via Proton Antiport Reversible, no gene assigned.
- L-Isoleucine [extracellular] + Na+ [extracellular] <-> L-Isoleucine [cytosol] + Na+ [cytosol]. L-Isoleucine Transport In Via Sodium Symport, no gene assigned.
- L-Arginine [extracellular] + L-Glutamine [extracellular] <-> L-Arginine [cytosol] + L-Glutamine [cytosol]. sodium independent glutamine/arginine exchange, no gene assigned.